Cardiolipin Biosynthesis CL(i-13:0/15:0/16:0/17:0) (SMP0680023)

Organism: Rattus norvegicus
Category: Metabolite Pathway / Metabolic
Propagated by homology from SMP0232647

Summary
Cardiolipin (CL) is an important component of the inner mitochondrial membrane where it constitutes about 20% of the total lipid composition. It is essential for the optimal function of numerous enzymes that are involved in mitochondrial energy metabolism (Wikipedia). Cardiolipin biosynthesis occurs mainly in the mitochondria, but there also exists an alternative synthesis route for CDP-diacylglycerol that takes place in the endoplasmic reticulum. This second route may supplement this pathway. All membrane-localized enzymes are coloured dark green in the image. First, dihydroxyacetone phosphate (or glycerone phosphate) from glycolysis is used by the cytosolic enzyme glycerol-3-phosphate dehydrogenase [NAD(+)] to synthesize sn-glycerol 3-phosphate. Second, the mitochondrial outer membrane enzyme glycerol-3-phosphate acyltransferase esterifies an acyl-group to the sn-1 position of sn-glycerol 3-phosphate to form 1-acyl-sn-glycerol 3-phosphate (lysophosphatidic acid or LPA). Third, the enzyme 1-acyl-sn-glycerol-3-phosphate acyltransferase converts LPA into phosphatidic acid (PA or 1,2-diacyl-sn-glycerol 3-phosphate) by esterifying an acyl-group to the sn-2 position of the glycerol backbone. PA is then transferred to the inner mitochondrial membrane to continue cardiolipin synthesis. Fourth, magnesium-dependent phosphatidate cytidylyltransferase catalyzes the conversion of PA into CDP-diacylglycerol. Fifth, CDP-diacylglycerol--glycerol-3-phosphate 3-phosphatidyltransferase synthesizes phosphatidylglycerophosphate (PGP). Sixth, phosphatidylglycerophosphatase and protein-tyrosine phosphatase dephosphorylates PGP to form phosphatidylglycerol (PG). Last, cardiolipin synthase catalyzes the synthesis of cardiolipin by transferring a phosphatidyl group from a second CDP-diacylglycerol to PG. It requires a divalent metal cation cofactor.

References
PMID 15057822, PMID 22673903, PMID 15489334, PMID 15632090